# Toluene degradation - Mycobacterium avium subsp. paratuberculosis K-10
KEGG pathway mpa00623
Organism: Mycobacterium avium subsp. paratuberculosis K-10 (Prokaryotes > Bacteria > Actinomycetota > Mycobacterium)
Derived from the reference map by orthology, which does not show that the pathway is active here.
Class: Metabolism > Xenobiotics biodegradation and metabolism

## Reactions
* E-Phenylitaconyl-CoA => (2S)-[(R)-Hydroxy(phenyl)methyl]succinyl-CoA. E-Phenylitaconyl-CoA + H2O <=> (2S)-[(R)-Hydroxy(phenyl)methyl]succinyl-CoA (R05599, EC 4.2.1.180). Catalysed by (E)-benzylidenesuccinyl-CoA hydratase: MAP_1681c.
* 3-Chloro-2-methyldienelactone => 3-Chloro-2-methylmaleylacetate. 3-Chloro-2-methyldienelactone + H2O <=> 3-Chloro-2-methylmaleylacetate (R09220, EC 3.1.1.45). Catalysed by carboxymethylenebutenolidase: MAP_1803, MAP_2870.
* 2-Chloro-5-methyl-cis-dienelactone => 2-Chloro-5-methylmaleylacetate. 2-Chloro-5-methyl-cis-dienelactone + H2O <=> 2-Chloro-5-methylmaleylacetate (R09222, EC 3.1.1.45). Catalysed by carboxymethylenebutenolidase: MAP_1803, MAP_2870.
